Transport, periplasmatic in Escherichia coli EC4402 (part 3 of 6)
Subsystem of AGORA2 Escherichia coli EC4402, a genome-scale metabolic model of Escherichia coli EC4402, version 2.01. It holds 1139 reactions.

reaction | equation | compartment | EC | gene rule | PMID
cerivastatin-M23-glucuronide diffusion extracellular to periplasm | cerivastatin-M23-glucuronide [extracellular space] <-> cerivastatin-M23-glucuronide [periplasm] | several | - | - | -
Glucuronate transport in via proton symport cerivastatin-M23-glucuronide, periplasmatic | cerivastatin-M23-glucuronide [periplasm] + proton [periplasm] -> cerivastatin-M23-glucuronide [cytosol] + proton [cytosol] | several | - | - | -
Cyanate diffusion extracellular to periplasm | Cyanate [extracellular space] <-> Cyanate [periplasm] | several | - | - | -
Cyanate transport via proton symport, periplasmatic | Cyanate [periplasm] + proton [periplasm] -> Cyanate [cytosol] + proton [cytosol] | several | - | - | -
Cytidine diffusion extracellular to periplasm | Cytidine [extracellular space] <-> Cytidine [periplasm] | several | - | - | -
cytidine transport in via proton symport, periplasmatic | Cytidine [periplasm] + proton [periplasm] -> Cytidine [cytosol] + proton [cytosol] | several | - | - | -
Cytidine Transport in via Sodium Symport, periplasmatic | Cytidine [periplasm] + Sodium [periplasm] -> Cytidine [cytosol] + Sodium [cytosol] | several | - | - | -
Clonazepam diffusion extracellular to periplasm | Clonazepam [extracellular space] <-> Clonazepam [periplasm] | several | - | - | -
Deaminated Amiodarone Glucuronide (M14) diffusion extracellular to periplasm | Deaminated Amiodarone Glucuronide (M14) [extracellular space] <-> Deaminated Amiodarone Glucuronide (M14) [periplasm] | several | - | - | -
Glucuronate transport in via proton symport Deaminated Amiodarone Glucuronide (M14), periplasmatic | Deaminated Amiodarone Glucuronide (M14) [periplasm] + proton [periplasm] -> Deaminated Amiodarone Glucuronide (M14) [cytosol] + proton [cytosol] | several | - | - | -
beta-glucuronidase reaction product export Deaminated Amiodarone (M5), periplasmatic | Deaminated Amiodarone (M5) [cytosol] -> Deaminated Amiodarone (M5) [periplasm] | several | - | - | -
Deaminated Amiodarone (M5) diffusion extracellular to periplasm | Deaminated Amiodarone (M5) [extracellular space] <-> Deaminated Amiodarone (M5) [periplasm] | several | - | - | -
2-deoxyadenosine diffusion extracellular to periplasm | 2-deoxyadenosine [extracellular space] <-> 2-deoxyadenosine [periplasm] | several | - | - | -
deoxyadenosine transport in via proton symport reversible, periplasmatic | 2-deoxyadenosine [periplasm] + proton [periplasm] <-> 2-deoxyadenosine [cytosol] + proton [cytosol] | several | - | - | -
Diclofenac Acyl Glucuronide diffusion extracellular to periplasm | Diclofenac Acyl Glucuronide [extracellular space] <-> Diclofenac Acyl Glucuronide [periplasm] | several | - | - | -
Glucuronate transport in via proton symport Diclofenac Acyl Glucuronide, periplasmatic | Diclofenac Acyl Glucuronide [periplasm] + proton [periplasm] -> Diclofenac Acyl Glucuronide [cytosol] + proton [cytosol] | several | - | - | -
beta-glucuronidase reaction product export Diclofenac, periplasmatic | Diclofenac [cytosol] -> Diclofenac [periplasm] | several | - | - | -
Diclofenac diffusion extracellular to periplasm | Diclofenac [extracellular space] <-> Diclofenac [periplasm] | several | - | - | -
deoxycholic acid diffusion extracellular to periplasm | deoxycholic acid [extracellular space] <-> deoxycholic acid [periplasm] | several | - | - | -
Deoxycytidine diffusion extracellular to periplasm | Deoxycytidine [extracellular space] <-> Deoxycytidine [periplasm] | several | - | - | -
deoxycytidine transport in via proton symport reversible, periplasmatic | Deoxycytidine [periplasm] + proton [periplasm] <-> Deoxycytidine [cytosol] + proton [cytosol] | several | - | - | -
Di-N-Desethylamiodarone Glucuronide Conjugate (DDEA_Glc)  diffusion extracellular to periplasm | Di-N-Desethylamiodarone Glucuronide Conjugate (DDEA_Glc) [extracellular space] <-> Di-N-Desethylamiodarone Glucuronide Conjugate (DDEA_Glc) [periplasm] | several | - | - | -
Glucuronate transport in via proton symport Di-N-Desethylamiodarone Glucuronide Conjugate (DDEA_Glc), periplasmatic | Di-N-Desethylamiodarone Glucuronide Conjugate (DDEA_Glc) [periplasm] + proton [periplasm] -> Di-N-Desethylamiodarone Glucuronide Conjugate (DDEA_Glc) [cytosol] + proton [cytosol] | several | - | - | -
beta-glucuronidase reaction product export Di-N-Desethylamiodarone (DDEA), periplasmatic | Di-N-Desethylamiodarone (DDEA) [cytosol] -> Di-N-Desethylamiodarone (DDEA) [periplasm] | several | - | - | -
Di-N-Desethylamiodarone (DDEA)  diffusion extracellular to periplasm | Di-N-Desethylamiodarone (DDEA) [extracellular space] <-> Di-N-Desethylamiodarone (DDEA) [periplasm] | several | - | - | -
Desmethylastemozole Glucuronide diffusion extracellular to periplasm | Desmethylastemozole Glucuronide [extracellular space] <-> Desmethylastemozole Glucuronide [periplasm] | several | - | - | -
Glucuronate transport in via proton symport Desmethylastemozole Glucuronide, periplasmatic | Desmethylastemozole Glucuronide [periplasm] + proton [periplasm] -> Desmethylastemozole Glucuronide [cytosol] + proton [cytosol] | several | - | - | -
beta-glucuronidase reaction product export Desmethylastemizole, periplasmatic | Desmethylastemizole [cytosol] -> Desmethylastemizole [periplasm] | several | - | - | -
Desmethylastemizole diffusion extracellular to periplasm | Desmethylastemizole [extracellular space] <-> Desmethylastemizole [periplasm] | several | - | - | -
Gemcitabine diffusion extracellular to periplasm | Gemcitabine [extracellular space] <-> Gemcitabine [periplasm] | several | - | - | -
Cytidine Deaminase (Gemcitabine), periplasmatic | Gemcitabine + Water + proton -> 2,2-Difluorodeoxyuridine + Ammonium | periplasm | - | - | -
2,2-Difluorodeoxyuridine diffusion extracellular to periplasm | 2,2-Difluorodeoxyuridine [extracellular space] <-> 2,2-Difluorodeoxyuridine [periplasm] | several | - | - | -
glycochenodeoxycholate diffusion extracellular to periplasm | glycochenodeoxycholate [extracellular space] <-> glycochenodeoxycholate [periplasm] | several | - | - | -
Deoxyguanosine diffusion extracellular to periplasm | Deoxyguanosine [extracellular space] <-> Deoxyguanosine [periplasm] | several | - | - | -
deoxyguanosine transport in via proton symport, periplasmatic | Deoxyguanosine [periplasm] + proton [periplasm] -> Deoxyguanosine [cytosol] + proton [cytosol] | several | - | - | -
2,3-dihydroxicinnamic acid diffusion extracellular to periplasm | 2,3-dihydroxicinnamic acid [extracellular space] <-> 2,3-dihydroxicinnamic acid [periplasm] | several | - | - | -
2,3-dihydroxicinnamic acid transport in via proton symport reversible, periplasmatic | 2,3-dihydroxicinnamic acid [periplasm] + proton [periplasm] <-> 2,3-dihydroxicinnamic acid [cytosol] + proton [cytosol] | several | - | - | -
3-(2,3-Dihydroxyphenyl)propanoate diffusion extracellular to periplasm | 3-(2,3-Dihydroxyphenyl)propanoate [extracellular space] <-> 3-(2,3-Dihydroxyphenyl)propanoate [periplasm] | several | - | - | -
3-(2,3-Dihydroxyphenyl)propanoate transport in via proton symport reversible, periplasmatic | 3-(2,3-Dihydroxyphenyl)propanoate [periplasm] + proton [periplasm] <-> 3-(2,3-Dihydroxyphenyl)propanoate [cytosol] + proton [cytosol] | several | - | - | -
Digoxin 16-Glucuronide diffusion extracellular to periplasm | Digoxin 16-Glucuronide [extracellular space] <-> Digoxin 16-Glucuronide [periplasm] | several | - | - | -
Glucuronate transport in via proton symport Digoxin 16-Glucuronide, periplasmatic | Digoxin 16-Glucuronide [periplasm] + proton [periplasm] -> Digoxin 16-Glucuronide [cytosol] + proton [cytosol] | several | - | - | -
beta-glucuronidase reaction product export Digoxin, periplasmatic | Digoxin [cytosol] -> Digoxin [periplasm] | several | - | - | -
Digoxin diffusion extracellular to periplasm | Digoxin [extracellular space] <-> Digoxin [periplasm] | several | - | - | -
Deoxyinosine diffusion extracellular to periplasm | Deoxyinosine [extracellular space] <-> Deoxyinosine [periplasm] | several | - | - | -
deoxyinosine transport in via proton symport, periplasmatic | Deoxyinosine [periplasm] + proton [periplasm] -> Deoxyinosine [cytosol] + proton [cytosol] | several | - | - | -
Deleobuvir Glucuronide diffusion extracellular to periplasm | Deleobuvir Glucuronide [extracellular space] <-> Deleobuvir Glucuronide [periplasm] | several | - | - | -
Glucuronate transport in via proton symport Deleobuvir Glucuronide, periplasmatic | Deleobuvir Glucuronide [periplasm] + proton [periplasm] -> Deleobuvir Glucuronide [cytosol] + proton [cytosol] | several | - | - | -
beta-glucuronidase reaction product export Deleobuvir, periplasmatic | Deleobuvir [cytosol] -> Deleobuvir [periplasm] | several | - | - | -
Deleobuvir diffusion extracellular to periplasm | Deleobuvir [extracellular space] <-> Deleobuvir [periplasm] | several | - | - | -
Dimethylamine diffusion extracellular to periplasm | Dimethylamine [extracellular space] <-> Dimethylamine [periplasm] | several | - | - | -
Dimethylamine transport via proton symport, reversible, periplasmatic | Dimethylamine [periplasm] + proton [periplasm] <-> Dimethylamine [cytosol] + proton [cytosol] | several | - | - | -
Dimethyl sulfoxide diffusion extracellular to periplasm | Dimethyl sulfoxide [extracellular space] <-> Dimethyl sulfoxide [periplasm] | several | - | - | -
Dimethyl sulfide diffusion extracellular to periplasm | Dimethyl sulfide [extracellular space] <-> Dimethyl sulfide [periplasm] | several | - | - | -
beta-glucuronidase reaction product export 5-O-Desmethyl Donepezil, periplasmatic | 5-O-Desmethyl Donepezil [cytosol] -> 5-O-Desmethyl Donepezil [periplasm] | several | - | - | -
5-O-Desmethyl Donepezil diffusion extracellular to periplasm | 5-O-Desmethyl Donepezil [extracellular space] <-> 5-O-Desmethyl Donepezil [periplasm] | several | - | - | -
beta-glucuronidase reaction product export 6-O-Desmethyldonepezil, periplasmatic | 6-O-Desmethyldonepezil [cytosol] -> 6-O-Desmethyldonepezil [periplasm] | several | - | - | -
6-O-Desmethyldonepezil diffusion extracellular to periplasm | 6-O-Desmethyldonepezil [extracellular space] <-> 6-O-Desmethyldonepezil [periplasm] | several | - | - | -
Donepezil Metabolite M11 diffusion extracellular to periplasm | Donepezil Metabolite M11 [extracellular space] <-> Donepezil Metabolite M11 [periplasm] | several | - | - | -
Glucuronate transport in via proton symport Donepezil Metabolite M11, periplasmatic | Donepezil Metabolite M11 [periplasm] + proton [periplasm] -> Donepezil Metabolite M11 [cytosol] + proton [cytosol] | several | - | - | -
Donepezil Metabolite M12 diffusion extracellular to periplasm | Donepezil Metabolite M12 [extracellular space] <-> Donepezil Metabolite M12 [periplasm] | several | - | - | -
Glucuronate transport in via proton symport Donepezil Metabolite M12, periplasmatic | Donepezil Metabolite M12 [periplasm] + proton [periplasm] -> Donepezil Metabolite M12 [cytosol] + proton [cytosol] | several | - | - | -
Donepezil Metabolite M13 diffusion extracellular to periplasm | Donepezil Metabolite M13 [extracellular space] <-> Donepezil Metabolite M13 [periplasm] | several | - | - | -
Glucuronate transport in via proton symport Donepezil Metabolite M13, periplasmatic | Donepezil Metabolite M13 [periplasm] + proton [periplasm] -> Donepezil Metabolite M13 [cytosol] + proton [cytosol] | several | - | - | -
Donepezil Metabolite M14 diffusion extracellular to periplasm | Donepezil Metabolite M14 [extracellular space] <-> Donepezil Metabolite M14 [periplasm] | several | - | - | -
Glucuronate transport in via proton symport Donepezil Metabolite M14, periplasmatic | Donepezil Metabolite M14 [periplasm] + proton [periplasm] -> Donepezil Metabolite M14 [cytosol] + proton [cytosol] | several | - | - | -
beta-glucuronidase reaction product export Donepezil Metabolite M9, periplasmatic | Donepezil Metabolite M9 [cytosol] -> Donepezil Metabolite M9 [periplasm] | several | - | - | -
Donepezil Metabolite M9 diffusion extracellular to periplasm | Donepezil Metabolite M9 [extracellular space] <-> Donepezil Metabolite M9 [periplasm] | several | - | - | -
Etravarine Dihydroxylated Glucuronide diffusion extracellular to periplasm | Etravarine Dihydroxylated Glucuronide [extracellular space] <-> Etravarine Dihydroxylated Glucuronide [periplasm] | several | - | - | -
Glucuronate transport in via proton symport Etravarine Dihydroxylated Glucuronide, periplasmatic | Etravarine Dihydroxylated Glucuronide [periplasm] + proton [periplasm] -> Etravarine Dihydroxylated Glucuronide [cytosol] + proton [cytosol] | several | - | - | -
beta-glucuronidase reaction product export Etravarine Dihydroxylated (M4  M5  M6), periplasmatic | Etravarine Dihydroxylated (M4, M5, M6) [cytosol] -> Etravarine Dihydroxylated (M4, M5, M6) [periplasm] | several | - | - | -
Etravarine Dihydroxylated (M4, M5, M6) diffusion extracellular to periplasm | Etravarine Dihydroxylated (M4, M5, M6) [extracellular space] <-> Etravarine Dihydroxylated (M4, M5, M6) [periplasm] | several | - | - | -
Dihydroxyvoriconazole Glucuronide diffusion extracellular to periplasm | Dihydroxyvoriconazole Glucuronide [extracellular space] <-> Dihydroxyvoriconazole Glucuronide [periplasm] | several | - | - | -
Glucuronate transport in via proton symport Dihydroxyvoriconazole Glucuronide, periplasmatic | Dihydroxyvoriconazole Glucuronide [periplasm] + proton [periplasm] -> Dihydroxyvoriconazole Glucuronide [cytosol] + proton [cytosol] | several | - | - | -
beta-glucuronidase reaction product export Dihydroxyvoriconazole, periplasmatic | Dihydroxyvoriconazole [cytosol] -> Dihydroxyvoriconazole [periplasm] | several | - | - | -
Dihydroxyvoriconazole diffusion extracellular to periplasm | Dihydroxyvoriconazole [extracellular space] <-> Dihydroxyvoriconazole [periplasm] | several | - | - | -
2-deoxy-D-ribose diffusion extracellular to periplasm | 2-deoxy-D-ribose [extracellular space] <-> 2-deoxy-D-ribose [periplasm] | several | - | - | -
Deoxyribose transport via ABC system, periplasmatic | ATP [cytosol] + 2-deoxy-D-ribose [periplasm] + Water [cytosol] -> ADP [cytosol] + 2-deoxy-D-ribose [cytosol] + proton [cytosol] + hydrogenphosphate [cytosol] | several | - | - | -
Deoxyuridine diffusion extracellular to periplasm | Deoxyuridine [extracellular space] <-> Deoxyuridine [periplasm] | several | - | - | -
deoxyuridine transport in via proton symport, periplasmatic | Deoxyuridine [periplasm] + proton [periplasm] -> Deoxyuridine [cytosol] + proton [cytosol] | several | - | - | -
Dextrorphan O-Glucuronide diffusion extracellular to periplasm | Dextrorphan O-Glucuronide [extracellular space] <-> Dextrorphan O-Glucuronide [periplasm] | several | - | - | -
Glucuronate transport in via proton symport Dextrorphan O-Glucuronide, periplasmatic | Dextrorphan O-Glucuronide [periplasm] + proton [periplasm] -> Dextrorphan O-Glucuronide [cytosol] + proton [cytosol] | several | - | - | -
beta-glucuronidase reaction product export Dextrorphan, periplasmatic | Dextrorphan [cytosol] -> Dextrorphan [periplasm] | several | - | - | -
Dextrorphan diffusion extracellular to periplasm | Dextrorphan [extracellular space] <-> Dextrorphan [periplasm] | several | - | - | -
Efavirenz Glucuronide diffusion extracellular to periplasm | Efavirenz Glucuronide [extracellular space] <-> Efavirenz Glucuronide [periplasm] | several | - | - | -
Glucuronate transport in via proton symport Efavirenz Glucuronide, periplasmatic | Efavirenz Glucuronide [periplasm] + proton [periplasm] -> Efavirenz Glucuronide [cytosol] + proton [cytosol] | several | - | - | -
beta-glucuronidase reaction product export Efavirenz, periplasmatic | Efavirenz [cytosol] -> Efavirenz [periplasm] | several | - | - | -
Efavirenz diffusion extracellular to periplasm | Efavirenz [extracellular space] <-> Efavirenz [periplasm] | several | - | - | -
Eltrombopag Glucuronide (M2) diffusion extracellular to periplasm | Eltrombopag Glucuronide (M2) [extracellular space] <-> Eltrombopag Glucuronide (M2) [periplasm] | several | - | - | -
Glucuronate transport in via proton symport Eltrombopag Glucuronide (M2), periplasmatic | Eltrombopag Glucuronide (M2) [periplasm] + proton [periplasm] -> Eltrombopag Glucuronide (M2) [cytosol] + proton [cytosol] | several | - | - | -
Eltrombopag M3 (Glucuronide Conjugate) diffusion extracellular to periplasm | Eltrombopag M3 (Glucuronide Conjugate) [extracellular space] <-> Eltrombopag M3 (Glucuronide Conjugate) [periplasm] | several | - | - | -
Glucuronate transport in via proton symport Eltrombopag M3 (Glucuronide Conjugate), periplasmatic | Eltrombopag M3 (Glucuronide Conjugate) [periplasm] + proton [periplasm] -> Eltrombopag M3 (Glucuronide Conjugate) [cytosol] + proton [cytosol] | several | - | - | -
Eltrombopag M4 (Glucuronide Conjugate) diffusion extracellular to periplasm | Eltrombopag M4 (Glucuronide Conjugate) [extracellular space] <-> Eltrombopag M4 (Glucuronide Conjugate) [periplasm] | several | - | - | -
Glucuronate transport in via proton symport Eltrombopag M4 (Glucuronide Conjugate), periplasmatic | Eltrombopag M4 (Glucuronide Conjugate) [periplasm] + proton [periplasm] -> Eltrombopag M4 (Glucuronide Conjugate) [cytosol] + proton [cytosol] | several | - | - | -
beta-glucuronidase reaction product export Eltrombopag, periplasmatic | Eltrombopag [cytosol] -> Eltrombopag [periplasm] | several | - | - | -
Eltrombopag diffusion extracellular to periplasm | Eltrombopag [extracellular space] <-> Eltrombopag [periplasm] | several | - | - | -
17beta-estradiol 3-glucosiduronic acid diffusion extracellular to periplasm | 17beta-estradiol 3-glucosiduronic acid [extracellular space] <-> 17beta-estradiol 3-glucosiduronic acid [periplasm] | several | - | - | -
Glucuronate transport in via proton symport estradiol-17-glucuronide, periplasmatic | 17beta-estradiol 3-glucosiduronic acid [periplasm] + proton [periplasm] -> 17beta-estradiol 3-glucosiduronic acid [cytosol] + proton [cytosol] | several | - | - | -
beta-glucuronidase reaction product export estradiol, periplasmatic | Estradiol c [cytosol] -> Estradiol c [periplasm] | several | - | - | -
estradiol diffusion extracellular to periplasm | Estradiol c [extracellular space] <-> Estradiol c [periplasm] | several | - | - | -
16-Glucuronide-estriol diffusion extracellular to periplasm | 16-Glucuronide-estriol [extracellular space] <-> 16-Glucuronide-estriol [periplasm] | several | - | - | -
Glucuronate transport in via proton symport estriol-16-glucuronide, periplasmatic | 16-Glucuronide-estriol [periplasm] + proton [periplasm] -> 16-Glucuronide-estriol [cytosol] + proton [cytosol] | several | - | - | -
beta-glucuronidase reaction product export estriol, periplasmatic | Estriol c [cytosol] -> Estriol c [periplasm] | several | - | - | -
estriol diffusion extracellular to periplasm | Estriol c [extracellular space] <-> Estriol c [periplasm] | several | - | - | -
estrone 3-glucosiduronic acid diffusion extracellular to periplasm | estrone 3-glucosiduronic acid [extracellular space] <-> estrone 3-glucosiduronic acid [periplasm] | several | - | - | -
Glucuronate transport in via proton symport Estrone-3-glucuronide, periplasmatic | estrone 3-glucosiduronic acid [periplasm] + proton [periplasm] -> estrone 3-glucosiduronic acid [cytosol] + proton [cytosol] | several | - | - | -
estrone diffusion extracellular to periplasm | Estrone cytosol [extracellular space] <-> Estrone cytosol [periplasm] | several | - | - | -
beta-glucuronidase reaction product export estrone, periplasmatic | Estrone cytosol [cytosol] -> Estrone cytosol [periplasm] | several | - | - | -
etha[c] diffusion extracellular to periplasm | Ethanolamine [extracellular space] <-> Ethanolamine [periplasm] | several | - | - | -
Ethanolamine transport in via proton symport, periplasmatic | Ethanolamine [periplasm] + proton [periplasm] -> Ethanolamine [cytosol] + proton [cytosol] | several | - | - | -
ethanesulfonate diffusion extracellular to periplasm | ethanesulfonate [extracellular space] <-> ethanesulfonate [periplasm] | several | - | - | -
ethanesulfonate transport via ABC system, periplasmatic | ATP [cytosol] + ethanesulfonate [periplasm] + Water [cytosol] -> ADP [cytosol] + ethanesulfonate [cytosol] + proton [cytosol] + hydrogenphosphate [cytosol] | several | - | - | -
ethanol diffusion extracellular to periplasm | Ethanol [extracellular space] <-> Ethanol [periplasm] | several | - | - | -
ethanol reversible transport via proton symport, periplasmatic | Ethanol [periplasm] + proton [periplasm] <-> Ethanol [cytosol] + proton [cytosol] | several | - | - | -
Ezetimibe Glucuronide diffusion extracellular to periplasm | Ezetimibe Glucuronide [extracellular space] <-> Ezetimibe Glucuronide [periplasm] | several | - | - | -
Glucuronate transport in via proton symport Ezetimibe Glucuronide, periplasmatic | Ezetimibe Glucuronide [periplasm] + proton [periplasm] -> Ezetimibe Glucuronide [cytosol] + proton [cytosol] | several | - | - | -
beta-glucuronidase reaction product export Ezetimibe, periplasmatic | Ezetimibe [cytosol] -> Ezetimibe [periplasm] | several | - | - | -
Ezetimibe diffusion extracellular to periplasm | Ezetimibe [extracellular space] <-> Ezetimibe [periplasm] | several | - | - | -
formaldehyde diffusion extracellular to periplasm | formaldehyde [extracellular space] <-> formaldehyde [periplasm] | several | - | - | -
Free Diffusion, periplasmatic | formaldehyde [periplasm] <-> formaldehyde [cytosol] | several | - | - | -
5-Fluorocytosine diffusion extracellular to periplasm | 5-Fluorocytosine [extracellular space] <-> 5-Fluorocytosine [periplasm] | several | - | - | -
5-fluorocytosine transport via Faciliated Diffusion, periplasmatic | 5-Fluorocytosine [periplasm] <-> 5-Fluorocytosine [cytosol] | several | - | - | -
Fe2+ diffusion extracellular to periplasm | Fe2+ [extracellular space] <-> Fe2+ [periplasm] | several | - | - | -
iron (II) transport via ABC system, periplasmatic | ATP [cytosol] + Fe2+ [periplasm] + Water [cytosol] -> ADP [cytosol] + Fe2+ [cytosol] + proton [cytosol] + hydrogenphosphate [cytosol] | several | - | - | -
Fe3+ diffusion extracellular to periplasm | Fe3+ [extracellular space] <-> Fe3+ [periplasm] | several | - | - | -
iron (III) transport via ABC system, periplasmatic | ATP [cytosol] + Fe3+ [periplasm] + Water [cytosol] -> ADP [cytosol] + Fe3+ [cytosol] + proton [cytosol] + hydrogenphosphate [cytosol] | several | 3.6.3.30 | - | -
iron III transport, periplasmatic | Fe3+ [periplasm] -> Fe3+ [cytosol] | several | - | - | -
Ferrichrome diffusion extracellular to periplasm | Ferrichrome [extracellular space] <-> Ferrichrome [periplasm] | several | - | - | -
Ferrichrome transport via ABC module, periplasmatic | ATP [cytosol] + Ferrichrome [periplasm] + Water [cytosol] -> ADP [cytosol] + Ferrichrome [cytosol] + proton [cytosol] + hydrogenphosphate [cytosol] | several | 3.6.3.34 | - | -
Folate secretion, periplasmatic | Folate [cytosol] -> Folate [periplasm] | several | - | - | -
Folate diffusion extracellular to periplasm | Folate [extracellular space] <-> Folate [periplasm] | several | - | - | -
Formate diffusion extracellular to periplasm | Formate [extracellular space] <-> Formate [periplasm] | several | - | - | -
formate transport in via proton symport, periplasmatic | Formate [periplasm] + proton [periplasm] <-> Formate [cytosol] + proton [cytosol] | several | - | - | -
D-Fructuronate diffusion extracellular to periplasm | D-Fructuronate [extracellular space] <-> D-Fructuronate [periplasm] | several | - | - | -
D-fructuronate transport via proton symport, reversible, periplasmatic | D-Fructuronate [periplasm] + proton [periplasm] <-> D-Fructuronate [cytosol] + proton [cytosol] | several | - | - | -
D-Fructose diffusion extracellular to periplasm | D-Fructose [extracellular space] <-> D-Fructose [periplasm] | several | - | - | -
D-fructose transport via PEP:Pyr PTS, periplasmatic | D-Fructose [periplasm] + Phosphoenolpyruvate [cytosol] -> D-Fructose 1-phosphate [cytosol] + Pyruvate [cytosol] | several | - | - | -
L-Fucose 1-phosphate diffusion extracellular to periplasm | L-Fucose 1-phosphate [extracellular space] <-> L-Fucose 1-phosphate [periplasm] | several | - | - | -
Fucose 1-phosphate transport via phosphate antiport, periplasmatic | L-Fucose 1-phosphate [periplasm] + 2 hydrogenphosphate [cytosol] <-> L-Fucose 1-phosphate [cytosol] + 2 hydrogenphosphate [periplasm] | several | - | - | -
Fumarate diffusion extracellular to periplasm | Fumarate [extracellular space] <-> Fumarate [periplasm] | several | - | - | -
Fumarate transport via proton symport (2 H), periplasmatic | Fumarate [periplasm] + 2 proton [periplasm] -> Fumarate [cytosol] + 2 proton [cytosol] | several | - | - | -
Fumarate transport via diffusion, periplasmatic | Fumarate [cytosol] <-> Fumarate [periplasm] | several | - | - | -
fumarate irreversible transport via symport, periplasmatic | Fumarate [periplasm] + proton [periplasm] -> Fumarate [cytosol] + proton [cytosol] | several | - | - | -
fluvstatin-glucuronide diffusion extracellular to periplasm | fluvstatin-glucuronide [extracellular space] <-> fluvstatin-glucuronide [periplasm] | several | - | - | -
Glucuronate transport in via proton symport fluvstatin-glucuronide, periplasmatic | fluvstatin-glucuronide [periplasm] + proton [periplasm] -> fluvstatin-glucuronide [cytosol] + proton [cytosol] | several | - | - | -
des-isopropyl-dihydro-fluvastatin-tetranor-glucuronide diffusion extracellular to periplasm | des-isopropyl-dihydro-fluvastatin-tetranor-glucuronide [extracellular space] <-> des-isopropyl-dihydro-fluvastatin-tetranor-glucuronide [periplasm] | several | - | - | -
Glucuronate transport in via proton symport des-isopropyl-dihydro-fluvastatin-tetranor-glucuronide, periplasmatic | des-isopropyl-dihydro-fluvastatin-tetranor-glucuronide [periplasm] + proton [periplasm] -> des-isopropyl-dihydro-fluvastatin-tetranor-glucuronide [cytosol] + proton [cytosol] | several | - | - | -
beta-glucuronidase reaction product export des-isopropyl-dihydro-fluvastatin-tetranor, periplasmatic | des-isopropyl-dihydro-fluvastatin-tetranor [cytosol] -> des-isopropyl-dihydro-fluvastatin-tetranor [periplasm] | several | - | - | -
des-isopropyl-dihydro-fluvastatin-tetranor diffusion extracellular to periplasm | des-isopropyl-dihydro-fluvastatin-tetranor [extracellular space] <-> des-isopropyl-dihydro-fluvastatin-tetranor [periplasm] | several | - | - | -
beta-glucuronidase reaction product export fluvastatin, periplasmatic | fluvastatin [cytosol] -> fluvastatin [periplasm] | several | - | - | -
fluvastatin diffusion extracellular to periplasm | fluvastatin [extracellular space] <-> fluvastatin [periplasm] | several | - | - | -
D-Glucose 6-phosphate diffusion extracellular to periplasm | D-Glucose 6-phosphate [extracellular space] <-> D-Glucose 6-phosphate [periplasm] | several | - | - | -
Glucose-6-phosphate transport via phosphate antiport, periplasmatic | D-Glucose 6-phosphate [periplasm] + 2 hydrogenphosphate [cytosol] -> D-Glucose 6-phosphate [cytosol] + 2 hydrogenphosphate [periplasm] | several | - | - | -
D-Galactonate diffusion extracellular to periplasm | D-Galactonate [extracellular space] <-> D-Galactonate [periplasm] | several | - | - | -
D-galactonate transport via proton symport, reversible, periplasmatic | D-Galactonate [periplasm] + proton [periplasm] <-> D-Galactonate [cytosol] + proton [cytosol] | several | - | - | -
D-Galactarate diffusion extracellular to periplasm | D-Galactarate [extracellular space] <-> D-Galactarate [periplasm] | several | - | - | -
galactarate transport in via proton symport, periplasmatic | D-Galactarate [periplasm] + proton [periplasm] <-> D-Galactarate [cytosol] + proton [cytosol] | several | - | - | -
galactitol diffusion extracellular to periplasm | galactitol [extracellular space] <-> galactitol [periplasm] | several | - | - | -
Galactitol transport via PEP:Pyr PTS, periplasmatic | galactitol [periplasm] + Phosphoenolpyruvate [cytosol] -> Galactitol 1-phosphate [cytosol] + Pyruvate [cytosol] | several | - | - | -
galacturonate transport in via proton symport, periplasmatic | D-Galacturonate [cytosol] + proton [cytosol] <-> D-Galacturonate [periplasm] + proton [periplasm] | several | - | - | -
D-Galacturonate diffusion extracellular to periplasm | D-Galacturonate [extracellular space] <-> D-Galacturonate [periplasm] | several | - | - | -
D-Galactose diffusion extracellular to periplasm | D-Galactose [extracellular space] <-> D-Galactose [periplasm] | several | - | - | -
D-galactose transport via ABC system, periplasmatic | ATP [cytosol] + D-Galactose [periplasm] + Water [cytosol] -> ADP [cytosol] + D-Galactose [cytosol] + proton [cytosol] + hydrogenphosphate [cytosol] | several | 3.6.3.17 | - | -
Galactose Transport (Uniport), periplasmatic | D-Galactose [periplasm] <-> D-Galactose [cytosol] | several | - | - | -
D-Galactose Transport via Proton Symport, periplasmatic | D-Galactose [periplasm] + 2 proton [periplasm] -> D-Galactose [cytosol] + 2 proton [cytosol] | several | - | - | -
D-Glucosamine diffusion extracellular to periplasm | D-Glucosamine [extracellular space] <-> D-Glucosamine [periplasm] | several | - | - | -
D-glucosamine transport via PEP:Pyr PTS, periplasmatic | D-Glucosamine [periplasm] + Phosphoenolpyruvate [cytosol] -> D-Glucosamine 6-phosphate [cytosol] + Pyruvate [cytosol] | several | - | - | -
gamma-butyrobetaine transport, periplasmatic | gamma-butyrobetaine [cytosol] -> gamma-butyrobetaine [periplasm] | several | - | - | -
Glycocholate diffusion extracellular to periplasm | glycocholate [extracellular space] <-> glycocholate [periplasm] | several | - | - | -
glucuronide-conjugate of 3-methoxy-acetaminophen diffusion extracellular to periplasm | glucuronide-conjugate of 3-methoxy-acetaminophen [extracellular space] <-> glucuronide-conjugate of 3-methoxy-acetaminophen [periplasm] | several | - | - | -
Glucuronate transport in via proton symport glucuronide-conjugate of 3-methoxy-acetaminophen, periplasmatic | glucuronide-conjugate of 3-methoxy-acetaminophen [periplasm] + proton [periplasm] -> glucuronide-conjugate of 3-methoxy-acetaminophen [cytosol] + proton [cytosol] | several | - | - | -
D-gluconate diffusion extracellular to periplasm | D-gluconate [extracellular space] <-> D-gluconate [periplasm] | several | - | - | -
D-gluconate transport via proton symport, reversible, periplasmatic | D-gluconate [periplasm] + proton [periplasm] <-> D-gluconate [cytosol] + proton [cytosol] | several | - | - | -
D-glucarate(2-) diffusion extracellular to periplasm | D-glucarate(2-) [extracellular space] <-> D-glucarate(2-) [periplasm] | several | - | - | -
glucarate transport in via proton symport, periplasmatic | D-glucarate(2-) [periplasm] + proton [periplasm] <-> D-glucarate(2-) [cytosol] + proton [cytosol] | several | - | - | -
D-glucuronate diffusion extracellular to periplasm | D-glucuronate [extracellular space] <-> D-glucuronate [periplasm] | several | - | - | -
glucuronate transport in via proton symport, periplasmatic | D-glucuronate [periplasm] + proton [periplasm] <-> D-glucuronate [cytosol] + proton [cytosol] | several | - | - | -
D-glucose diffusion extracellular to periplasm | D-glucose [extracellular space] <-> D-glucose [periplasm] | several | - | - | -
D-glucose transport via ABC system, periplasmatic | ATP [cytosol] + D-glucose [periplasm] + Water [cytosol] -> ADP [cytosol] + D-glucose [cytosol] + proton [cytosol] + hydrogenphosphate [cytosol] | several | 3.6.3.17 | - | -
D-glucose transport via PEP:Pyr PTS, periplasmatic | D-glucose [periplasm] + Phosphoenolpyruvate [cytosol] -> D-Glucose 6-phosphate [cytosol] + Pyruvate [cytosol] | several | - | - | -
L-glutamine diffusion extracellular to periplasm | L-glutamine [extracellular space] <-> L-glutamine [periplasm] | several | - | - | -
L-glutamine transport via ABC system, periplasmatic | ATP [cytosol] + L-glutamine [periplasm] + Water [cytosol] -> ADP [cytosol] + L-glutamine [cytosol] + proton [cytosol] + hydrogenphosphate [cytosol] | several | 3.6.3.21 | - | -
L-glutamine reversible transport via proton symport, periplasmatic | L-glutamine [periplasm] + proton [periplasm] <-> L-glutamine [cytosol] + proton [cytosol] | several | - | - | -
Galantamine Glucuronide diffusion extracellular to periplasm | Galantamine Glucuronide [extracellular space] <-> Galantamine Glucuronide [periplasm] | several | - | - | -
Glucuronate transport in via proton symport Galantamine Glucuronide, periplasmatic | Galantamine Glucuronide [periplasm] + proton [periplasm] -> Galantamine Glucuronide [cytosol] + proton [cytosol] | several | - | - | -
beta-glucuronidase reaction product export Galantamine, periplasmatic | Galantamine [cytosol] -> Galantamine [periplasm] | several | - | - | -
Galantamine diffusion extracellular to periplasm | Galantamine [extracellular space] <-> Galantamine [periplasm] | several | - | - | -
L-glutamate diffusion extracellular to periplasm | L-glutamate [extracellular space] <-> L-glutamate [periplasm] | several | - | - | -
L-glutamate transport via ABC system, periplasmatic | ATP [cytosol] + L-glutamate [periplasm] + Water [cytosol] -> ADP [cytosol] + L-glutamate [cytosol] + proton [cytosol] + hydrogenphosphate [cytosol] | several | 3.6.3.21 | - | -
L-glutamate transport in via proton symport, periplasmatic | L-glutamate [periplasm] + proton [periplasm] -> L-glutamate [cytosol] + proton [cytosol] | several | - | - | -
Major Facilitator (Mfs) Tcdb:2.A.18.6.3, periplasmatic | L-glutamate [periplasm] + Sodium [periplasm] -> L-glutamate [cytosol] + Sodium [cytosol] | several | - | - | -
Glycyl-L-asparagine diffusion extracellular to periplasm | Glycyl-L-asparagine [extracellular space] <-> Glycyl-L-asparagine [periplasm] | several | - | - | -
Glycyl-L-asparagine transport via ABC system, periplasmatic | ATP [cytosol] + Glycyl-L-asparagine [periplasm] + Water [cytosol] -> ADP [cytosol] + Glycyl-L-asparagine [cytosol] + proton [cytosol] + hydrogenphosphate [cytosol] | several | - | - | -
Glycyl-L-aspartate diffusion extracellular to periplasm | Glycyl-L-aspartate [extracellular space] <-> Glycyl-L-aspartate [periplasm] | several | - | - | -
Glycyl-L-aspartate transport via ABC system, periplasmatic | ATP [cytosol] + Glycyl-L-aspartate [periplasm] + Water [cytosol] -> ADP [cytosol] + Glycyl-L-aspartate [cytosol] + proton [cytosol] + hydrogenphosphate [cytosol] | several | - | - | -
glycine betaine diffusion extracellular to periplasm | glycine betaine [extracellular space] <-> glycine betaine [periplasm] | several | - | - | -